1912894.3 (emmamglass/ProbioticsAndWomensHealth): Carotenoid biosynthesis
Organism: Bacteroides ovatus
5 reactions and 1 gene.
The model file names no subsystems; reactions are grouped by the subsystem or pathway that their identifiers have in BiGG, VMH, KEGG or MetaCyc, so a group may be only a fragment of its pathway.
Gene identifiers with a prefix, such as suam:BOO69_19420, appear to be sequence matches in KEGG and can belong to other species.

- 3,4-Dehydrorhodopin + S-Adenosyl-L-methionine <-> Anhydrorhodovibrin + S-Adenosyl-homocysteine + H+ in the cytosol. S-Adenosyl-L-Methionine:Demethylspheroidene O-Methyltransferase (EC 2.1.1.-, 2.1.1.210), encoded by suam:BOO69_19420.
- Hydroxyspirilloxanthin + S-Adenosyl-L-methionine <-> Spirilloxanthin + S-Adenosyl-homocysteine + H+ in the cytosol. S-Adenosyl-L-Methionine:Demethylspheroidene O-Methyltransferase (EC 2.1.1.-, 2.1.1.210), encoded by suam:BOO69_19420.
- Rhodopin + S-Adenosyl-L-methionine <-> 3,4-Dihydroanhydrorhodovibrin + S-Adenosyl-homocysteine + H+ in the cytosol. S-Adenosyl-L-Methionine:Demethylspheroidene O-Methyltransferase (EC 2.1.1.210), encoded by suam:BOO69_19420.
- 3',4'-Dihydrorhodovibrin + S-Adenosyl-L-methionine <-> 3,4,3',4'-Tetrahydrospirilloxanthin + S-Adenosyl-homocysteine + H+ in the cytosol. S-Adenosyl-L-Methionine:Demethylspheroidene O-Methyltransferase (EC 2.1.1.210), encoded by suam:BOO69_19420.
- Demethylspheroidene + S-Adenosyl-L-methionine <-> Spheroidene + S-Adenosyl-homocysteine + H+ in the cytosol. S-Adenosyl-L-Methionine:Demethylspheroidene O-Methyltransferase (EC 2.1.1.210), encoded by suam:BOO69_19420.